One subsystem of GCA_003269275.1 (dienerlab/2026_strain_course), a genome-scale metabolic model of an organism or community that the file does not name: 4 reactions and 1 gene.

1. L-Glutamine amidohydrolase, EC 3.5.1.38, 3.5.1.1
   H2O + L-Glutamine → NH3 + L-Glutamate  (cytosol)
   Genes: QLTS01000008_1_90

2. L-Asparagine amidohydrolase, EC 3.5.1.38, 3.5.1.1
   H2O + L-Asparagine → NH3 + L-Aspartate  (cytosol)
   Genes: QLTS01000008_1_90

3. L-Aspartate ammonia-lyase, EC 3.5.1.38, 3.5.1.1
   L-Aspartate → NH3 + Fumarate  (cytosol)
   Genes: QLTS01000008_1_90

4. D-Glutamine amidohydrolase, EC 3.5.1.38, 3.5.1.1
   H2O + D-Glutamine → NH3 + D-Glutamate  (cytosol)
   Genes: QLTS01000008_1_90

Subsystem: L-glutamine degradation I